One subsystem of Lactobacillus_rhamnosus_GG_SEED_model (chan-csu/modelEcnLggExoMetabolomes), a genome-scale metabolic model of Lacticaseibacillus rhamnosus GG: 113 reactions.
The model file names no subsystems; reactions are grouped by the subsystem or pathway that their identifiers have in BiGG, VMH, KEGG or MetaCyc, so a group may be only a fragment of its pathway.

Boundary reactions, unknownCompartment2, both ways: H2O; O2; CO2; Mn2+; Zn2+; Cu2+; Ca2+; H+; Cl-; Co2+; K+; Mg; Folate; Na+; Iron (Fe3+); Fe2+.
Boundary reactions, unknownCompartment2, leaves the system: Phosphate; Acetate; Glycine; Sulfate; Urea; Sucrose; Glycerol-3-phosphate; D-Fructose; Uracil; Choline; Glycerol; Galactose; Putrescine; L-Inositol; N-Acetyl-D-glucosamine; Citrate; D-Mannose; CELB; Maltose; LACT; Nitrate; Taurine; Brachiose; Riboflavin; GLCN; Spermidine; Carnitine; GLUM; Thiamin; XAN; D-Mannitol; indol; L-Cysteate; Hg2+; BET; Choline sulfate; TRHL; N-Acetyl-D-chondrosamine; Cd2+; Cys-Gly; Salicin; Dulcose; Thyminose; Amylotriose; Maltohexaose; Isethionate; Melibiose; Ursin; methanesulfonate; crotonobetaine; Sulfoacetate; MOPS; hexanesulfonate; ethanesulfonate; butanesulfonate; NH3; Cytosine; Histamine extracellular; Phenylpyruvate; Phenethylamine; Tryptamine cytosol; Indole 3 acetate; (S)-3-Methyl-2-oxopentanoate; S-Adenosyl-L-homocysteine; Ornithine; 5-Methylthioadenosine; D-Glucose 6-phosphate; Pyruvate; 2-Oxoglutarate; Succinate; Fumarate; (R)-3-Hydroxybutanoate; Inosine; Hypoxanthine; Xanthosine; Allantoin; AMP; Adenosine; Adenine; Guanosine; Guanine; Orotate; Uridine; CMP; Cytidine; Deoxycytidine; DTMP; Thymidine; Nicotinate; Nicotinamide; Biotin; Pyridoxine; Pyridoxamine; Pyridoxal; 4-Aminobenzoate; Glycolate; Ethanol.

Subsystem: Exchange/demand reaction